Streptomycin biosynthesis in Gardnerella vaginalis AMD
Subsystem of 682147.3 (emmamglass/bacterialvaginosis_interactions), a genome-scale metabolic model of Gardnerella vaginalis AMD. It holds 3 reactions and 3 genes.
The model file names no subsystems; reactions are grouped by the subsystem or pathway that their identifiers have in BiGG, VMH, KEGG or MetaCyc, so a group may be only a fragment of its pathway.
Gene identifiers with a prefix, such as gva:HMPREF0424_1276, appear to be sequence matches in KEGG and can belong to other species.

reaction | equation | compartment | EC | gene rule | PMID
rxn38174_c: 1D-myo-inositol-3-phosphate lyase (isomerizing) | 6-O-phosphonato-alpha-D-glucopyranose => Inositol 3-phosphate | cytosol | 5.5.1.4 | gva:HMPREF0424_1276 | -
rxn28001_c: Myo-Inositol-1(Or 4)-Monophosphatase | Inositol 3-phosphate + H2O => Phosphate + L-Inositol | cytosol | 3.1.3.25 | gva:HMPREF0424_0896 | -
rxn33182_c: Dtdp-Glucose 4,6-Dehydratase | dTDPglucose => dTDP-4-oxo-6-deoxy-D-glucose + H2O | cytosol | 4.2.1.46 | gva:HMPREF0424_1177 | -